Cardiolipin Biosynthesis CL(i-16:0/a-17:0/i-18:0/23:0) (SMP0369218, PW375102)

Organism: Homo sapiens
Category: Metabolite Pathway / Metabolic

Description
Cardiolipin (CL) is an important component of the inner mitochondrial membrane where it constitutes about 20% of the total lipid composition. It is essential for the optimal function of numerous enzymes that are involved in mitochondrial energy metabolism (Wikipedia). Cardiolipin biosynthesis occurs mainly in the mitochondria, but there also exists an alternative synthesis route for CDP-diacylglycerol that takes place in the endoplasmic reticulum. This second route may supplement this pathway. All membrane-localized enzymes are coloured dark green in the image. First, dihydroxyacetone phosphate (or glycerone phosphate) from glycolysis is used by the cytosolic enzyme glycerol-3-phosphate dehydrogenase [NAD(+)] to synthesize sn-glycerol 3-phosphate. Second, the mitochondrial outer membrane enzyme glycerol-3-phosphate acyltransferase esterifies an acyl-group to the sn-1 position of sn-glycerol 3-phosphate to form 1-acyl-sn-glycerol 3-phosphate (lysophosphatidic acid or LPA). Third, the enzyme 1-acyl-sn-glycerol-3-phosphate acyltransferase converts LPA into phosphatidic acid (PA or 1,2-diacyl-sn-glycerol 3-phosphate) by esterifying an acyl-group to the sn-2 position of the glycerol backbone. PA is then transferred to the inner mitochondrial membrane to continue cardiolipin synthesis. Fourth, magnesium-dependent phosphatidate cytidylyltransferase catalyzes the conversion of PA into CDP-diacylglycerol. Fifth, CDP-diacylglycerol--glycerol-3-phosphate 3-phosphatidyltransferase synthesizes phosphatidylglycerophosphate (PGP). Sixth, phosphatidylglycerophosphatase and protein-tyrosine phosphatase dephosphorylates PGP to form phosphatidylglycerol (PG). Last, cardiolipin synthase catalyzes the synthesis of cardiolipin by transferring a phosphatidyl group from a second CDP-diacylglycerol to PG. It requires a divalent metal cation cofactor.

Reactions among these elements
1. Dihydroxyacetone phosphate + NADH => Glycerol 3-phosphate + NAD; enzyme: Glycerol-3-phosphate dehydrogenase [NAD(+)], cytoplasmic (GPD1)

Proteins
Glycerol-3-phosphate dehydrogenase [NAD(+)], cytoplasmic (GPD1, P21695); 1-Acyl-sn-glycerol-3-phosphate acyltransferase epsilon (AGPAT5, Q9NUQ2); Phosphatidate cytidylyltransferase 2 (CDS2, O95674); CDP-diacylglycerol--glycerol-3-phosphate 3-phosphatidyltransferase, mitochondrial (PGS1, Q32NB8); Phosphatidylglycerophosphatase and protein-tyrosine phosphatase 1 (PTPMT1, Q8WUK0); Cardiolipin synthase (CRLS1, Q9UJA2); Glycerol-3-phosphate acyltransferase

Genes in the diagram
GPAM

Metabolites
Anteisoheptadecanoyl-CoA; CDP-DG(i-16:0/a-17:0); Coenzyme A; Cytidine monophosphate; Cytidine triphosphate; Dihydroxyacetone phosphate; Glycerol 3-phosphate; Hydrogen Ion; Isohexadecanoyl-CoA; NAD; NADH; PG(16:0/16:0); Phosphate; Pyrophosphate; Water

References
PMID 16678169, PMID 21173190, PMID 22409430, PMID 16460752, PMID 24549054, PMID 7772607, PMID 14702039, PMID 17974005